UO_31 (SysBioChalmers/EnzymeConstrained_humanModels): Glycosphingolipid biosynthesis-ganglio series
Organism: Homo sapiens
23 reactions and 16 genes.

- LacCer pool + UDP-N-acetyl-D-galactosamine -> GA2 + H+ + UDP in the cytosol. (N-Acetylneuraminyl)-Galactosylglucosylceramide N-Acetylgalactosaminyltransferase (EC 2.4.1.92), encoded by B4GALNT1.
- GA2 + UDP-galactose -> GA1 + H+ + UDP in the cytosol. Ganglioside Galactosyltransferase (EC 2.4.1.62), encoded by B3GALT4.
- CMP-N-acetylneuraminate + GA1 -> CMP + GM1b + H+ in the cytosol. Beta-Galactoside Alpha-2, 3-Sialyltransferase (EC 2.4.99.4), encoded by ST3GAL1 or ST3GAL4 or ST3GAL2.
- CMP-N-acetylneuraminate + GM1b -> CMP + GD1a + H+ in the cytosol. HMR 0823 (EC 2.4.99.-, 2.4.99.7), encoded by ST6GALNAC5 or ST6GALNAC4 or ST6GALNAC6.
- GD1a + H2O -> GM1 + N-acetylneuraminate in the cytosol. HMR_0838 (EC 3.2.1.18), encoded by NEU3 or NEU1.
- CMP-N-acetylneuraminate + GM1 -> CMP + GD1a + H+ in the cytosol. Beta-Galactoside Alpha-2, 3-Sialyltransferase (EC 2.4.99.4), encoded by ST3GAL1 or ST3GAL4 or ST3GAL2.
- CMP-N-acetylneuraminate + GM1 -> CMP + GD1b + H+ in the cytosol. Alpha-N-Acetylneuraminate Alpha-2, 8-Sialyltransferase (EC 2.4.99.8), encoded by ST8SIA1.
- CMP-N-acetylneuraminate + GD1b -> CMP + GT1b + H+ in the cytosol. Beta-Galactoside Alpha-2, 3-Sialyltransferase (EC 2.4.99.4), encoded by ST3GAL1 or ST3GAL4 or ST3GAL2.
- GT1b + H2O -> GD1b + N-acetylneuraminate in the cytosol. HMR_0845 (EC 3.2.1.18), encoded by NEU3 or NEU1.
- CMP-N-acetylneuraminate + GT1b -> CMP + GQ1b + H+ in the cytosol. HMR 0846 (EC 2.4.99.-), encoded by ST8SIA5.
- GQ1b + H2O -> GT1b + N-acetylneuraminate in the cytosol. Exo-Alpha-Sialidase (EC 3.2.1.18), encoded by NEU3 or NEU1.
- CMP-N-acetylneuraminate + GT1b -> CMP + GQ1balpha + H+ in the cytosol. HMR 0848 (EC 2.4.99.-), encoded by ST6GALNAC6.
- CMP-N-acetylneuraminate + GA1 -> CMP + GM1 + H+ in the cytosol. Lactosylceramide Alpha-2, 3-Sialyltransferase (EC 2.4.99.9), encoded by ST3GAL5.
- GA2 + H2O -> LacCer pool + N-acetylgalactosamine in the cytosol. Beta-N-Acetylhexosaminidase (EC 3.2.1.52), encoded by HEXB or HEXD or HEXA.
- CMP-N-acetylneuraminate + LacCer pool -> CMP + GM3 + H+ in the cytosol. Lactosylceramide Alpha-2, 3-Sialyltransferase (EC 2.4.99.9), encoded by ST3GAL5.
- GM3 + H2O -> LacCer pool + N-acetylneuraminate in the cytosol. Exo-Alpha-Sialidase (EC 3.2.1.18), encoded by NEU3 or NEU1.
- GM3 + UDP-N-acetyl-D-galactosamine -> GM2 + H+ + UDP in the cytosol. (N-Acetylneuraminyl)-Galactosylglucosylceramide N-Acetylgalactosaminyltransferase (EC 2.4.1.92), encoded by B4GALNT1.
- GM2 + H2O -> GM3 + N-acetylgalactosamine in the cytosol. Beta-N-Acetylhexosaminidase (EC 3.2.1.52), encoded by HEXB or HEXD or HEXA.
- CMP-N-acetylneuraminate + GM3 -> CMP + GD3 + H+ in the cytosol. Alpha-N-Acetylneuraminate Alpha-2, 8-Sialyltransferase (EC 2.4.99.8), encoded by ST8SIA1.
- GD3 + UDP-N-acetyl-D-galactosamine -> GD2 + H+ + UDP in the cytosol. (N-Acetylneuraminyl)-Galactosylglucosylceramide N-Acetylgalactosaminyltransferase (EC 2.4.1.92), encoded by B4GALNT1.
- CMP-N-acetylneuraminate + GD3 -> CMP + GT3 + H+ in the cytosol. Alpha-N-Acetylneuraminate Alpha-2, 8-Sialyltransferase (EC 2.4.99.8, 2.4.99.-), encoded by ST8SIA1.
- GM2 + H2O -> GA2 + N-acetylneuraminate in the cytosol. HMR_0850 (EC 3.2.1.18), encoded by NEU3 or NEU1.
- CMP-N-acetylneuraminate + GA2 -> CMP + GM2 + H+ in the cytosol. Lactosylceramide Alpha-2, 3-Sialyltransferase (EC 2.4.99.9), encoded by ST3GAL5.